# Peptidoglycan biosynthesis - Corynebacterium sp. ATCC 6931
KEGG pathway coa00550
Organism: Corynebacterium sp. ATCC 6931 (Prokaryotes > Bacteria > Actinomycetota > Corynebacterium)
The steps and any description are KEGG's general ones. This genome's genes are matched to them by orthology.
Class: Metabolism > Glycan biosynthesis and metabolism

[Reactions]
* UDP-N-acetyl-alpha-D-glucosamine => UDP-N-acetyl-3-(1-carboxyvinyl)-D-glucosamine. Phosphoenolpyruvate + UDP-N-acetyl-alpha-D-glucosamine <=> UDP-N-acetyl-3-(1-carboxyvinyl)-D-glucosamine + Orthophosphate (R00660, EC 2.5.1.7). Catalysed by UDP-N-acetylglucosamine 1-carboxyvinyltransferase: murA (DR71_674).
* UDP-N-acetyl-3-(1-carboxyvinyl)-D-glucosamine => UDP-N-acetylmuramate. UDP-N-acetylmuramate + NAD+ <=> UDP-N-acetyl-3-(1-carboxyvinyl)-D-glucosamine + NADH + H+ (R03191, EC 1.3.1.98). Catalysed by UDP-N-acetylmuramate dehydrogenase: DR71_1347.
* UDP-N-acetylmuramate => UDP-N-acetylmuramoyl-L-alanine. ATP + UDP-N-acetylmuramate + L-Alanine <=> ADP + Orthophosphate + UDP-N-acetylmuramoyl-L-alanine (R03193, EC 6.3.2.8). Catalysed by UDP-N-acetylmuramate--alanine ligase: murC (DR71_289).
* UDP-N-acetylmuramoyl-L-alanine => UDP-N-acetylmuramoyl-L-alanyl-D-glutamate. ATP + UDP-N-acetylmuramoyl-L-alanine + D-Glutamate <=> ADP + Orthophosphate + UDP-N-acetylmuramoyl-L-alanyl-D-glutamate (R02783, EC 6.3.2.9). Catalysed by UDP-N-acetylmuramoylalanine--D-glutamate ligase: murD (DR71_292).
* UDP-N-acetylmuramoyl-L-alanyl-gamma-D-glutamyl-L-lysine + D-Alanyl-D-alanine => UDPMurNAc(oyl-L-Ala-D-gamma-Glu-L-Lys-D-Ala-D-Ala). ATP + UDP-N-acetylmuramoyl-L-alanyl-gamma-D-glutamyl-L-lysine + D-Alanyl-D-alanine <=> ADP + Orthophosphate + UDPMurNAc(oyl-L-Ala-D-gamma-Glu-L-Lys-D-Ala-D-Ala) (R04573, EC 6.3.2.10). Catalysed by UDP-N-acetylmuramoyl-tripeptide--D-alanyl-D-alanine ligase: murF (DR71_294).
* UDPMurNAc(oyl-L-Ala-D-gamma-Glu-L-Lys-D-Ala-D-Ala) + di-trans,poly-cis-Undecaprenyl phosphate => MurAc(oyl-L-Ala-D-gamma-Glu-L-Lys-D-Ala-D-Ala)-diphospho-undecaprenol. UDPMurNAc(oyl-L-Ala-D-gamma-Glu-L-Lys-D-Ala-D-Ala) + di-trans,poly-cis-Undecaprenyl phosphate <=> UMP + MurAc(oyl-L-Ala-D-gamma-Glu-L-Lys-D-Ala-D-Ala)-diphospho-undecaprenol (R05629, EC 2.7.8.13). Catalysed by phospho-N-acetylmuramoyl-pentapeptide-transferase: mraY (DR71_293).
* MurAc(oyl-L-Ala-D-gamma-Glu-L-Lys-D-Ala-D-Ala)-diphospho-undecaprenol => Undecaprenyl-diphospho-N-acetylmuramoyl-(N-acetylglucosamine)-L-alanyl-gamma-D-glutamyl-L-lysyl-D-alanyl-D-alanine. MurAc(oyl-L-Ala-D-gamma-Glu-L-Lys-D-Ala-D-Ala)-diphospho-undecaprenol + UDP-N-acetyl-alpha-D-glucosamine <=> Undecaprenyl-diphospho-N-acetylmuramoyl-(N-acetylglucosamine)-L-alanyl-gamma-D-glutamyl-L-lysyl-D-alanyl-D-alanine + UDP (R05662, EC 2.4.1.227). Catalysed by UDP-N-acetylglucosamine--N-acetylmuramyl-(pentapeptide) pyrophosphoryl-undecaprenol N-acetylglucosamine transferase: murG (DR71_290).
* Undecaprenyl-diphospho-N-acetylmuramoyl-(N-acetylglucosamine)-L-alanyl-gamma-D-glutamyl-L-lysyl-D-alanyl-D-alanine => Undecaprenyl-diphospho-N-acetylmuramoyl-(N-acetylglucosamine)-L-alanyl-D-isoglutaminyl-L-lysyl-D-alanyl-D-alanine. ATP + Undecaprenyl-diphospho-N-acetylmuramoyl-(N-acetylglucosamine)-L-alanyl-gamma-D-glutamyl-L-lysyl-D-alanyl-D-alanine + Ammonia <=> ADP + Orthophosphate + Undecaprenyl-diphospho-N-acetylmuramoyl-(N-acetylglucosamine)-L-alanyl-D-isoglutaminyl-L-lysyl-D-alanyl-D-alanine (R05030, EC 6.3.5.13). Catalysed by lipid II isoglutaminyl synthase (glutamine-hydrolysing): DR71_1232; lipid II isoglutaminyl synthase (glutamine-hydrolysing): DR71_1233.
* UDP-N-acetylmuramoyl-L-alanyl-D-glutamate => UDP-N-acetylmuramoyl-L-alanyl-gamma-D-glutamyl-meso-2,6-diaminopimelate. ATP + UDP-N-acetylmuramoyl-L-alanyl-D-glutamate + meso-2,6-Diaminoheptanedioate <=> ADP + Orthophosphate + UDP-N-acetylmuramoyl-L-alanyl-gamma-D-glutamyl-meso-2,6-diaminopimelate (R02788, EC 6.3.2.13). Catalysed by UDP-N-acetylmuramoyl-L-alanyl-D-glutamate--2,6-diaminopimelate ligase: murE (DR71_295).
* UDP-N-acetylmuramoyl-L-alanyl-gamma-D-glutamyl-meso-2,6-diaminopimelate + D-Alanyl-D-alanine => UDP-N-acetylmuramoyl-L-alanyl-D-glutamyl-6-carboxy-L-lysyl-D-alanyl-D-alanine. ATP + UDP-N-acetylmuramoyl-L-alanyl-gamma-D-glutamyl-meso-2,6-diaminopimelate + D-Alanyl-D-alanine <=> ADP + Orthophosphate + UDP-N-acetylmuramoyl-L-alanyl-D-glutamyl-6-carboxy-L-lysyl-D-alanyl-D-alanine (R04617, EC 6.3.2.10). Catalysed by UDP-N-acetylmuramoyl-tripeptide--D-alanyl-D-alanine ligase: murF.
* UDP-N-acetylmuramoyl-L-alanyl-D-glutamyl-6-carboxy-L-lysyl-D-alanyl-D-alanine + di-trans,poly-cis-Undecaprenyl phosphate => Undecaprenyl-diphospho-N-acetylmuramoyl-L-alanyl-D-glutamyl-meso-2,6-diaminopimeloyl-D-alanyl-D-alanine. UDP-N-acetylmuramoyl-L-alanyl-D-glutamyl-6-carboxy-L-lysyl-D-alanyl-D-alanine + di-trans,poly-cis-Undecaprenyl phosphate <=> UMP + Undecaprenyl-diphospho-N-acetylmuramoyl-L-alanyl-D-glutamyl-meso-2,6-diaminopimeloyl-D-alanyl-D-alanine (R05630, EC 2.7.8.13). Catalysed by phospho-N-acetylmuramoyl-pentapeptide-transferase: mraY.
* Undecaprenyl-diphospho-N-acetylmuramoyl-L-alanyl-D-glutamyl-meso-2,6-diaminopimeloyl-D-alanyl-D-alanine => Undecaprenyl-diphospho-N-acetylmuramoyl-(N-acetylglucosamine)-L-alanyl-D-glutamyl-meso-2,6-diaminopimeloyl-D-alanyl-D-alanine. Undecaprenyl-diphospho-N-acetylmuramoyl-L-alanyl-D-glutamyl-meso-2,6-diaminopimeloyl-D-alanyl-D-alanine + UDP-N-acetyl-alpha-D-glucosamine <=> Undecaprenyl-diphospho-N-acetylmuramoyl-(N-acetylglucosamine)-L-alanyl-D-glutamyl-meso-2,6-diaminopimeloyl-D-alanyl-D-alanine + UDP (R05032, EC 2.4.1.227). Catalysed by UDP-N-acetylglucosamine--N-acetylmuramyl-(pentapeptide) pyrophosphoryl-undecaprenol N-acetylglucosamine transferase: murG.
* UDP-N-acetyl-3-(1-carboxyvinyl)-D-glucosamine => UDP-N-acetylmuramate. UDP-N-acetylmuramate + NADP+ <=> UDP-N-acetyl-3-(1-carboxyvinyl)-D-glucosamine + NADPH + H+ (R03192, EC 1.3.1.98). Catalysed by UDP-N-acetylmuramate dehydrogenase: DR71_1347.
* D-Alanine <=> D-Alanyl-D-alanine. ATP + 2 D-Alanine <=> ADP + Orthophosphate + D-Alanyl-D-alanine (R01150, EC 6.3.2.4). Catalysed by D-alanine-D-alanine ligase: ddl (DR71_1962).
* trans,trans-Farnesyl diphosphate => di-trans,poly-cis-Undecaprenyl diphosphate. trans,trans-Farnesyl diphosphate + 8 Isopentenyl diphosphate <=> di-trans,poly-cis-Undecaprenyl diphosphate + 8 Diphosphate (R06447, EC 2.5.1.31). Catalysed by undecaprenyl diphosphate synthase: uppS (DR71_414).
* di-trans,poly-cis-Undecaprenyl diphosphate => di-trans,poly-cis-Undecaprenyl phosphate. di-trans,poly-cis-Undecaprenyl diphosphate + H2O <=> di-trans,poly-cis-Undecaprenyl phosphate + Orthophosphate (R05627, EC 3.6.1.27). Catalysed by undecaprenyl-diphosphatase: uppP (DR71_49).

[Other genes on the map]
* DR71_296: penicillin binding transpeptidase domain protein [K03587; EC 3.4.16.4]
* DR71_1090: cell cycle family protein [K03588; EC 2.4.99.28]
* ftsW (DR71_291): cell division protein FtsW [K03588; EC 2.4.99.28]
* pbpA (DR71_1089): penicillin-binding protein A [K05364]
* DR71_1537: D-alanyl-D-alanine carboxypeptidase family protein [K07258; EC 3.4.16.4]
* dacB (DR71_810): D-alanyl-D-alanine carboxypeptidase/D-alanyl-D-alanine-endopeptidase [K07259; EC 3.4.16.4, 3.4.21.-]
